One subsystem of ecModel_batch (SysBioChalmers/EnzymeConstrained_humanModels), a genome-scale metabolic model of Homo sapiens: 2143 reactions and 16 genes (part 3 of 8).

reaction | equation | compartment | EC | gene rule | PMID
(reversible) | 1,2-dibromoethane [boundary] → 1,2-dibromoethane [extracellular] | several | - | - | -
HMR_9024 | chylomicron [extracellular] → chylomicron [boundary] | several | - | - | -
(reversible) | chylomicron [boundary] → chylomicron [extracellular] | several | - | - | -
HMR_9808 | propanoate [extracellular] → propanoate [boundary] | several | - | - | -
(reversible) | propanoate [boundary] → propanoate [extracellular] | several | - | - | -
HMR_9809 | butyrate [extracellular] → butyrate [boundary] | several | - | - | -
(reversible) | butyrate [boundary] → butyrate [extracellular] | several | - | - | -
HMR_9810 | valeric acid [extracellular] → valeric acid [boundary] | several | - | - | -
(reversible) | valeric acid [boundary] → valeric acid [extracellular] | several | - | - | -
HMR_9811 | hexanoic acid [extracellular] → hexanoic acid [boundary] | several | - | - | -
(reversible) | hexanoic acid [boundary] → hexanoic acid [extracellular] | several | - | - | -
HMR_9812 | heptylic acid [extracellular] → heptylic acid [boundary] | several | - | - | -
(reversible) | heptylic acid [boundary] → heptylic acid [extracellular] | several | - | - | -
HMR_9813 | octanoic acid [extracellular] → octanoic acid [boundary] | several | - | - | -
(reversible) | octanoic acid [boundary] → octanoic acid [extracellular] | several | - | - | -
HMR_9814 | nonanoic acid [extracellular] → nonanoic acid [boundary] | several | - | - | -
(reversible) | nonanoic acid [boundary] → nonanoic acid [extracellular] | several | - | - | -
HMR_9815 | decanoic acid [extracellular] → decanoic acid [boundary] | several | - | - | -
(reversible) | decanoic acid [boundary] → decanoic acid [extracellular] | several | - | - | -
HMR_9816 | undecylic acid [extracellular] → undecylic acid [boundary] | several | - | - | -
(reversible) | undecylic acid [boundary] → undecylic acid [extracellular] | several | - | - | -
HMR_9033 | NEFA blood pool in [extracellular] → NEFA blood pool in [boundary] | several | - | - | -
(reversible) | NEFA blood pool in [boundary] → NEFA blood pool in [extracellular] | several | - | - | -
HMR_9034 | glucose [extracellular] → glucose [boundary] | several | - | - | -
(reversible) | glucose [boundary] → glucose [extracellular] | several | - | - | -
HMR_9036 | linolenate [extracellular] → linolenate [boundary] | several | - | - | -
(reversible) | linolenate [boundary] → linolenate [extracellular] | several | - | - | -
HMR_9049 | VLDL [extracellular] → VLDL [boundary] | several | - | - | -
(reversible) | VLDL [boundary] → VLDL [extracellular] | several | - | - | -
HMR_9050 | HDL [extracellular] → HDL [boundary] | several | - | - | -
(reversible) | HDL [boundary] → HDL [extracellular] | several | - | - | -
HMR_9051 | LDL [extracellular] → LDL [boundary] | several | - | - | -
(reversible) | LDL [boundary] → LDL [extracellular] | several | - | - | -
HMR_9052 | chylomicron remnant [extracellular] → chylomicron remnant [boundary] | several | - | - | -
(reversible) | chylomicron remnant [boundary] → chylomicron remnant [extracellular] | several | - | - | -
HMR_9053 | VLDL remnant [extracellular] → VLDL remnant [boundary] | several | - | - | -
(reversible) | VLDL remnant [boundary] → VLDL remnant [extracellular] | several | - | - | -
HMR_9054 | HDL remnant [extracellular] → HDL remnant [boundary] | several | - | - | -
(reversible) | HDL remnant [boundary] → HDL remnant [extracellular] | several | - | - | -
HMR_9055 | LDL remnant [extracellular] → LDL remnant [boundary] | several | - | - | -
(reversible) | LDL remnant [boundary] → LDL remnant [extracellular] | several | - | - | -
HMR_9074 | sulfate [extracellular] → sulfate [boundary] | several | - | - | -
(reversible) | sulfate [boundary] → sulfate [extracellular] | several | - | - | -
HMR_9075 | urate [extracellular] → urate [boundary] | several | - | - | -
(reversible) | urate [boundary] → urate [extracellular] | several | - | - | -
HMR_9076 | Fe2+ [extracellular] → Fe2+ [boundary] | several | - | - | -
(reversible) | Fe2+ [boundary] → Fe2+ [extracellular] | several | - | - | -
HMR_9078 | HCO3- [extracellular] → HCO3- [boundary] | several | - | - | -
(reversible) | HCO3- [boundary] → HCO3- [extracellular] | several | - | - | -
HMR_9080 | zinc [extracellular] → zinc [boundary] | several | - | - | -
(reversible) | zinc [boundary] → zinc [extracellular] | several | - | - | -
HMR_9082 | Ca2+ [extracellular] → Ca2+ [boundary] | several | - | - | -
(reversible) | Ca2+ [boundary] → Ca2+ [extracellular] | several | - | - | -
HMR_9084 | ethanolamine [extracellular] → ethanolamine [boundary] | several | - | - | -
(reversible) | ethanolamine [boundary] → ethanolamine [extracellular] | several | - | - | -
HMR_9085 | glycerol [extracellular] → glycerol [boundary] | several | - | - | -
(reversible) | glycerol [boundary] → glycerol [extracellular] | several | - | - | -
HMR_9086 | acetate [extracellular] → acetate [boundary] | several | - | - | -
(reversible) | acetate [boundary] → acetate [extracellular] | several | - | - | -
HMR_9087 | ornithine [extracellular] → ornithine [boundary] | several | - | - | -
(reversible) | ornithine [boundary] → ornithine [extracellular] | several | - | - | -
HMR_9096 | Fe3+ [extracellular] → Fe3+ [boundary] | several | - | - | -
(reversible) | Fe3+ [boundary] → Fe3+ [extracellular] | several | - | - | -
HMR_9097 | D-aspartate [extracellular] → D-aspartate [boundary] | several | - | - | -
(reversible) | D-aspartate [boundary] → D-aspartate [extracellular] | several | - | - | -
HMR_9098 | D-alanine [extracellular] → D-alanine [boundary] | several | - | - | -
(reversible) | D-alanine [boundary] → D-alanine [extracellular] | several | - | - | -
HMR_9099 | ethanol [extracellular] → ethanol [boundary] | several | - | - | -
(reversible) | ethanol [boundary] → ethanol [extracellular] | several | - | - | -
HMR_9100 | 5-formyl-THF [extracellular] → 5-formyl-THF [boundary] | several | - | - | -
(reversible) | 5-formyl-THF [boundary] → 5-formyl-THF [extracellular] | several | - | - | -
HMR_9101 | PNP [extracellular] → PNP [boundary] | several | - | - | -
(reversible) | PNP [boundary] → PNP [extracellular] | several | - | - | -
HMR_9102 | lactose [extracellular] → lactose [boundary] | several | - | - | -
(reversible) | lactose [boundary] → lactose [extracellular] | several | - | - | -
HMR_9104 | 1-methylnicotinamide [extracellular] → 1-methylnicotinamide [boundary] | several | - | - | -
(reversible) | 1-methylnicotinamide [boundary] → 1-methylnicotinamide [extracellular] | several | - | - | -
HMR_9105 | thiamin-P [extracellular] → thiamin-P [boundary] | several | - | - | -
(reversible) | thiamin-P [boundary] → thiamin-P [extracellular] | several | - | - | -
HMR_9107 | heme [extracellular] → heme [boundary] | several | - | - | -
(reversible) | heme [boundary] → heme [extracellular] | several | - | - | -
HMR_9108 | dihydroneopterin [extracellular] → dihydroneopterin [boundary] | several | - | - | -
(reversible) | dihydroneopterin [boundary] → dihydroneopterin [extracellular] | several | - | - | -
HMR_9110 | biocytin [extracellular] → biocytin [boundary] | several | - | - | -
(reversible) | biocytin [boundary] → biocytin [extracellular] | several | - | - | -
HMR_9111 | heparan sulfate proteoglycan [extracellular] → heparan sulfate proteoglycan [boundary] | several | - | - | -
(reversible) | heparan sulfate proteoglycan [boundary] → heparan sulfate proteoglycan [extracellular] | several | - | - | -
HMR_9113 | keratan sulfate I [extracellular] → keratan sulfate I [boundary] | several | - | - | -
(reversible) | keratan sulfate I [boundary] → keratan sulfate I [extracellular] | several | - | - | -
HMR_9114 | keratan sulfate I, degradation product 1 [extracellular] → keratan sulfate I, degradation product 1 [boundary] | several | - | - | -
(reversible) | keratan sulfate I, degradation product 1 [boundary] → keratan sulfate I, degradation product 1 [extracellular] | several | - | - | -
HMR_9115 | keratan sulfate II (core 2-linked) [extracellular] → keratan sulfate II (core 2-linked) [boundary] | several | - | - | -
(reversible) | keratan sulfate II (core 2-linked) [boundary] → keratan sulfate II (core 2-linked) [extracellular] | several | - | - | -
HMR_9116 | keratan sulfate II (core 4-linked) [extracellular] → keratan sulfate II (core 4-linked) [boundary] | several | - | - | -
(reversible) | keratan sulfate II (core 4-linked) [boundary] → keratan sulfate II (core 4-linked) [extracellular] | several | - | - | -
HMR_9117 | chondroitin sulfate A (GalNAc4S-GlcA) proteoglycan [extracellular] → chondroitin sulfate A (GalNAc4S-GlcA) proteoglycan [boundary] | several | - | - | -
(reversible) | chondroitin sulfate A (GalNAc4S-GlcA) proteoglycan [boundary] → chondroitin sulfate A (GalNAc4S-GlcA) proteoglycan [extracellular] | several | - | - | -
HMR_9118 | chondroitin sulfate B - dermatan sulfate (IdoA2S-GalNAc4S) proteoglycan [extracellular] → chondroitin sulfate B - dermatan sulfate (IdoA2S-GalNAc4S) proteoglycan [boundary] | several | - | - | -
(reversible) | chondroitin sulfate B - dermatan sulfate (IdoA2S-GalNAc4S) proteoglycan [boundary] → chondroitin sulfate B - dermatan sulfate (IdoA2S-GalNAc4S) proteoglycan [extracellular] | several | - | - | -
HMR_9119 | chondroitin sulfate C (GalNAc6S-GlcA) proteoglycan [extracellular] → chondroitin sulfate C (GalNAc6S-GlcA) proteoglycan [boundary] | several | - | - | -
(reversible) | chondroitin sulfate C (GalNAc6S-GlcA) proteoglycan [boundary] → chondroitin sulfate C (GalNAc6S-GlcA) proteoglycan [extracellular] | several | - | - | -
HMR_9120 | chondroitin sulfate D (GlcNAc6S-GlcA2S) proteoglycan [extracellular] → chondroitin sulfate D (GlcNAc6S-GlcA2S) proteoglycan [boundary] | several | - | - | -
(reversible) | chondroitin sulfate D (GlcNAc6S-GlcA2S) proteoglycan [boundary] → chondroitin sulfate D (GlcNAc6S-GlcA2S) proteoglycan [extracellular] | several | - | - | -
HMR_9121 | chondroitin sulfate E (GalNAc4,6diS-GlcA) proteoglycan [extracellular] → chondroitin sulfate E (GalNAc4,6diS-GlcA) proteoglycan [boundary] | several | - | - | -
(reversible) | chondroitin sulfate E (GalNAc4,6diS-GlcA) proteoglycan [boundary] → chondroitin sulfate E (GalNAc4,6diS-GlcA) proteoglycan [extracellular] | several | - | - | -
HMR_9122 | hyaluronate [extracellular] → hyaluronate [boundary] | several | - | - | -
(reversible) | hyaluronate [boundary] → hyaluronate [extracellular] | several | - | - | -
HMR_9124 | de-Fuc form of PA6 [extracellular] → de-Fuc form of PA6 [boundary] | several | - | - | -
(reversible) | de-Fuc form of PA6 [boundary] → de-Fuc form of PA6 [extracellular] | several | - | - | -
HMR_9125 | PA6 [extracellular] → PA6 [boundary] | several | - | - | -
(reversible) | PA6 [boundary] → PA6 [extracellular] | several | - | - | -
HMR_9126 | n2m2nmasn [extracellular] → n2m2nmasn [boundary] | several | - | - | -
(reversible) | n2m2nmasn [boundary] → n2m2nmasn [extracellular] | several | - | - | -
HMR_9129 | estradiol-17beta 3-glucuronide [extracellular] → estradiol-17beta 3-glucuronide [boundary] | several | - | - | -
(reversible) | estradiol-17beta 3-glucuronide [boundary] → estradiol-17beta 3-glucuronide [extracellular] | several | - | - | -
HMR_9132 | acetoacetate [extracellular] → acetoacetate [boundary] | several | - | - | -
(reversible) | acetoacetate [boundary] → acetoacetate [extracellular] | several | - | - | -
HMR_9133 | pyruvate [extracellular] → pyruvate [boundary] | several | - | - | -
(reversible) | pyruvate [boundary] → pyruvate [extracellular] | several | - | - | -
HMR_9134 | (R)-3-hydroxybutanoate [extracellular] → (R)-3-hydroxybutanoate [boundary] | several | - | - | -
(reversible) | (R)-3-hydroxybutanoate [boundary] → (R)-3-hydroxybutanoate [extracellular] | several | - | - | -
HMR_9135 | L-lactate [extracellular] → L-lactate [boundary] | several | - | - | -
(reversible) | L-lactate [boundary] → L-lactate [extracellular] | several | - | - | -
HMR_9136 | D-lactate [extracellular] → D-lactate [boundary] | several | - | - | -
(reversible) | D-lactate [boundary] → D-lactate [extracellular] | several | - | - | -
HMR_9137 | mannose [extracellular] → mannose [boundary] | several | - | - | -
(reversible) | mannose [boundary] → mannose [extracellular] | several | - | - | -
HMR_9139 | fructose [extracellular] → fructose [boundary] | several | - | - | -
(reversible) | fructose [boundary] → fructose [extracellular] | several | - | - | -
HMR_9140 | galactose [extracellular] → galactose [boundary] | several | - | - | -
(reversible) | galactose [boundary] → galactose [extracellular] | several | - | - | -
HMR_9141 | ADP-ribose [extracellular] → ADP-ribose [boundary] | several | - | - | -
(reversible) | ADP-ribose [boundary] → ADP-ribose [extracellular] | several | - | - | -
HMR_9143 | riboflavin [extracellular] → riboflavin [boundary] | several | - | - | -
(reversible) | riboflavin [boundary] → riboflavin [extracellular] | several | - | - | -
HMR_9150 | chloride [extracellular] → chloride [boundary] | several | - | - | -
(reversible) | chloride [boundary] → chloride [extracellular] | several | - | - | -
HMR_9154 | gamma-tocotrienol [extracellular] → gamma-tocotrienol [boundary] | several | - | - | -
(reversible) | gamma-tocotrienol [boundary] → gamma-tocotrienol [extracellular] | several | - | - | -
HMR_9156 | dITP [extracellular] → dITP [boundary] | several | - | - | -
(reversible) | dITP [boundary] → dITP [extracellular] | several | - | - | -
HMR_9159 | thiamin [extracellular] → thiamin [boundary] | several | - | - | -
(reversible) | thiamin [boundary] → thiamin [extracellular] | several | - | - | -
HMR_9160 | hydrogen-cyanide [extracellular] → hydrogen-cyanide [boundary] | several | - | - | -
(reversible) | hydrogen-cyanide [boundary] → hydrogen-cyanide [extracellular] | several | - | - | -
HMR_9161 | homoserine [extracellular] → homoserine [boundary] | several | - | - | -
(reversible) | homoserine [boundary] → homoserine [extracellular] | several | - | - | -
HMR_9162 | lepidimoide [extracellular] → lepidimoide [boundary] | several | - | - | -
(reversible) | lepidimoide [boundary] → lepidimoide [extracellular] | several | - | - | -
HMR_9163 | leukotriene F4 [extracellular] → leukotriene F4 [boundary] | several | - | - | -
(reversible) | leukotriene F4 [boundary] → leukotriene F4 [extracellular] | several | - | - | -
HMR_9165 | oxalate [extracellular] → oxalate [boundary] | several | - | - | -
(reversible) | oxalate [boundary] → oxalate [extracellular] | several | - | - | -
HMR_9166 | chitin-component [extracellular] → chitin-component [boundary] | several | - | - | -
(reversible) | chitin-component [boundary] → chitin-component [extracellular] | several | - | - | -
HMR_9167 | lipoic acid [extracellular] → lipoic acid [boundary] | several | - | - | -
(reversible) | lipoic acid [boundary] → lipoic acid [extracellular] | several | - | - | -
HMR_9168 | glucosamine [extracellular] → glucosamine [boundary] | several | - | - | -
(reversible) | glucosamine [boundary] → glucosamine [extracellular] | several | - | - | -
HMR_9169 | selenate [extracellular] → selenate [boundary] | several | - | - | -
(reversible) | selenate [boundary] → selenate [extracellular] | several | - | - | -
HMR_9171 | 2-acetyl-1-alkyl-sn-glycero-3-phosphocholine [extracellular] → 2-acetyl-1-alkyl-sn-glycero-3-phosphocholine [boundary] | several | - | - | -
(reversible) | 2-acetyl-1-alkyl-sn-glycero-3-phosphocholine [boundary] → 2-acetyl-1-alkyl-sn-glycero-3-phosphocholine [extracellular] | several | - | - | -
HMR_9172 | 1-organyl-2-lyso-sn-glycero-3-phosphocholine [extracellular] → 1-organyl-2-lyso-sn-glycero-3-phosphocholine [boundary] | several | - | - | -
(reversible) | 1-organyl-2-lyso-sn-glycero-3-phosphocholine [boundary] → 1-organyl-2-lyso-sn-glycero-3-phosphocholine [extracellular] | several | - | - | -
HMR_9203 | D-xylose [extracellular] → D-xylose [boundary] | several | - | - | -
(reversible) | D-xylose [boundary] → D-xylose [extracellular] | several | - | - | -
HMR_9205 | 10-formyl-THF [extracellular] → 10-formyl-THF [boundary] | several | - | - | -
(reversible) | 10-formyl-THF [boundary] → 10-formyl-THF [extracellular] | several | - | - | -
HMR_9206 | 10-formyl-THF-glu(5) [extracellular] → 10-formyl-THF-glu(5) [boundary] | several | - | - | -
(reversible) | 10-formyl-THF-glu(5) [boundary] → 10-formyl-THF-glu(5) [extracellular] | several | - | - | -
HMR_9207 | 10-formyl-THF-glu(6) [extracellular] → 10-formyl-THF-glu(6) [boundary] | several | - | - | -
(reversible) | 10-formyl-THF-glu(6) [boundary] → 10-formyl-THF-glu(6) [extracellular] | several | - | - | -
HMR_9208 | 10-formyl-THF-glu(7) [extracellular] → 10-formyl-THF-glu(7) [boundary] | several | - | - | -
(reversible) | 10-formyl-THF-glu(7) [boundary] → 10-formyl-THF-glu(7) [extracellular] | several | - | - | -
HMR_9216 | 2-hydroxybutyrate [extracellular] → 2-hydroxybutyrate [boundary] | several | - | - | -
(reversible) | 2-hydroxybutyrate [boundary] → 2-hydroxybutyrate [extracellular] | several | - | - | -
HMR_9219 | L-dopa [extracellular] → L-dopa [boundary] | several | - | - | -
(reversible) | L-dopa [boundary] → L-dopa [extracellular] | several | - | - | -
HMR_9220 | cGMP [extracellular] → cGMP [boundary] | several | - | - | -
(reversible) | cGMP [boundary] → cGMP [extracellular] | several | - | - | -
HMR_9230 | 5alpha-dihydrotestosterone-glucuronide [extracellular] → 5alpha-dihydrotestosterone-glucuronide [boundary] | several | - | - | -
(reversible) | 5alpha-dihydrotestosterone-glucuronide [boundary] → 5alpha-dihydrotestosterone-glucuronide [extracellular] | several | - | - | -
HMR_9232 | pentaglutamyl-folate(DHF) [extracellular] → pentaglutamyl-folate(DHF) [boundary] | several | - | - | -
(reversible) | pentaglutamyl-folate(DHF) [boundary] → pentaglutamyl-folate(DHF) [extracellular] | several | - | - | -
HMR_9234 | 5-methyl-THF [extracellular] → 5-methyl-THF [boundary] | several | - | - | -
(reversible) | 5-methyl-THF [boundary] → 5-methyl-THF [extracellular] | several | - | - | -
HMR_9235 | pentaglutamyl-folate(THF) [extracellular] → pentaglutamyl-folate(THF) [boundary] | several | - | - | -
(reversible) | pentaglutamyl-folate(THF) [boundary] → pentaglutamyl-folate(THF) [extracellular] | several | - | - | -
HMR_9236 | hexaglutamyl-folate(DHF) [extracellular] → hexaglutamyl-folate(DHF) [boundary] | several | - | - | -
(reversible) | hexaglutamyl-folate(DHF) [boundary] → hexaglutamyl-folate(DHF) [extracellular] | several | - | - | -
HMR_9238 | hexaglutamyl-folate(THF) [extracellular] → hexaglutamyl-folate(THF) [boundary] | several | - | - | -
(reversible) | hexaglutamyl-folate(THF) [boundary] → hexaglutamyl-folate(THF) [extracellular] | several | - | - | -
HMR_9239 | heptaglutamyl-folate(DHF) [extracellular] → heptaglutamyl-folate(DHF) [boundary] | several | - | - | -
(reversible) | heptaglutamyl-folate(DHF) [boundary] → heptaglutamyl-folate(DHF) [extracellular] | several | - | - | -
HMR_9240 | heptaglutamyl-folate(THF) [extracellular] → heptaglutamyl-folate(THF) [boundary] | several | - | - | -
(reversible) | heptaglutamyl-folate(THF) [boundary] → heptaglutamyl-folate(THF) [extracellular] | several | - | - | -
HMR_9243 | acetone [extracellular] → acetone [boundary] | several | - | - | -
(reversible) | acetone [boundary] → acetone [extracellular] | several | - | - | -
HMR_9253 | adenine [extracellular] → adenine [boundary] | several | - | - | -
(reversible) | adenine [boundary] → adenine [extracellular] | several | - | - | -
HMR_9254 | adenosine [extracellular] → adenosine [boundary] | several | - | - | -
(reversible) | adenosine [boundary] → adenosine [extracellular] | several | - | - | -
HMR_9257 | etiocholan-3alpha-ol-17-one 3-glucuronide [extracellular] → etiocholan-3alpha-ol-17-one 3-glucuronide [boundary] | several | - | - | -
(reversible) | etiocholan-3alpha-ol-17-one 3-glucuronide [boundary] → etiocholan-3alpha-ol-17-one 3-glucuronide [extracellular] | several | - | - | -
HMR_9258 | 1-alkyl-2-lysoglycerol-3-phosphocholine [extracellular] → 1-alkyl-2-lysoglycerol-3-phosphocholine [boundary] | several | - | - | -
(reversible) | 1-alkyl-2-lysoglycerol-3-phosphocholine [boundary] → 1-alkyl-2-lysoglycerol-3-phosphocholine [extracellular] | several | - | - | -
HMR_9260 | beta-alanine [extracellular] → beta-alanine [boundary] | several | - | - | -
(reversible) | beta-alanine [boundary] → beta-alanine [extracellular] | several | - | - | -
HMR_9264 | androsterone-glucuronide [extracellular] → androsterone-glucuronide [boundary] | several | - | - | -
(reversible) | androsterone-glucuronide [boundary] → androsterone-glucuronide [extracellular] | several | - | - | -
HMR_9265 | antipyrine [extracellular] → antipyrine [boundary] | several | - | - | -
(reversible) | antipyrine [boundary] → antipyrine [extracellular] | several | - | - | -
HMR_9267 | (+)-alpha-pinene [extracellular] → (+)-alpha-pinene [boundary] | several | - | - | -
(reversible) | (+)-alpha-pinene [boundary] → (+)-alpha-pinene [extracellular] | several | - | - | -
HMR_9268 | 20alpha-hydroxy-4-pregnen-3-one [extracellular] → 20alpha-hydroxy-4-pregnen-3-one [boundary] | several | - | - | -
(reversible) | 20alpha-hydroxy-4-pregnen-3-one [boundary] → 20alpha-hydroxy-4-pregnen-3-one [extracellular] | several | - | - | -
HMR_9269 | aquacob(III)alamin [extracellular] → aquacob(III)alamin [boundary] | several | - | - | -
(reversible) | aquacob(III)alamin [boundary] → aquacob(III)alamin [extracellular] | several | - | - | -
HMR_9270 | L-arabinose [extracellular] → L-arabinose [boundary] | several | - | - | -
(reversible) | L-arabinose [boundary] → L-arabinose [extracellular] | several | - | - | -
HMR_9271 | bilirubin-bisglucuronoside [extracellular] → bilirubin-bisglucuronoside [boundary] | several | - | - | -
(reversible) | bilirubin-bisglucuronoside [boundary] → bilirubin-bisglucuronoside [extracellular] | several | - | - | -
HMR_9272 | bilirubin-monoglucuronoside [extracellular] → bilirubin-monoglucuronoside [boundary] | several | - | - | -
(reversible) | bilirubin-monoglucuronoside [boundary] → bilirubin-monoglucuronoside [extracellular] | several | - | - | -
HMR_9273 | bilirubin [extracellular] → bilirubin [boundary] | several | - | - | -
(reversible) | bilirubin [boundary] → bilirubin [extracellular] | several | - | - | -
HMR_9275 | cAMP [extracellular] → cAMP [boundary] | several | - | - | -
(reversible) | cAMP [boundary] → cAMP [extracellular] | several | - | - | -
HMR_9279 | cys-gly [extracellular] → cys-gly [boundary] | several | - | - | -
(reversible) | cys-gly [boundary] → cys-gly [extracellular] | several | - | - | -
HMR_9285 | cholesterol [extracellular] → cholesterol [boundary] | several | - | - | -
(reversible) | cholesterol [boundary] → cholesterol [extracellular] | several | - | - | -
HMR_9286 | citrate [extracellular] → citrate [boundary] | several | - | - | -
(reversible) | citrate [boundary] → citrate [extracellular] | several | - | - | -
HMR_9289 | coumarin [extracellular] → coumarin [boundary] | several | - | - | -
(reversible) | coumarin [boundary] → coumarin [extracellular] | several | - | - | -
HMR_9290 | creatine [extracellular] → creatine [boundary] | several | - | - | -
(reversible) | creatine [boundary] → creatine [extracellular] | several | - | - | -
HMR_9291 | cytosine [extracellular] → cytosine [boundary] | several | - | - | -
(reversible) | cytosine [boundary] → cytosine [extracellular] | several | - | - | -
HMR_9292 | L-carnitine [extracellular] → L-carnitine [boundary] | several | - | - | -
(reversible) | L-carnitine [boundary] → L-carnitine [extracellular] | several | - | - | -
HMR_9293 | cortisol [extracellular] → cortisol [boundary] | several | - | - | -
(reversible) | cortisol [boundary] → cortisol [extracellular] | several | - | - | -
HMR_9295 | cytidine [extracellular] → cytidine [boundary] | several | - | - | -
(reversible) | cytidine [boundary] → cytidine [extracellular] | several | - | - | -
HMR_9296 | deoxycytidine [extracellular] → deoxycytidine [boundary] | several | - | - | -
(reversible) | deoxycytidine [boundary] → deoxycytidine [extracellular] | several | - | - | -
HMR_9297 | deoxyadenosine [extracellular] → deoxyadenosine [boundary] | several | - | - | -
(reversible) | deoxyadenosine [boundary] → deoxyadenosine [extracellular] | several | - | - | -
HMR_9299 | debrisoquin [extracellular] → debrisoquin [boundary] | several | - | - | -
(reversible) | debrisoquin [boundary] → debrisoquin [extracellular] | several | - | - | -
HMR_9300 | deoxyguanosine [extracellular] → deoxyguanosine [boundary] | several | - | - | -
(reversible) | deoxyguanosine [boundary] → deoxyguanosine [extracellular] | several | - | - | -
HMR_9301 | dehydroascorbic acid [extracellular] → dehydroascorbic acid [boundary] | several | - | - | -
(reversible) | dehydroascorbic acid [boundary] → dehydroascorbic acid [extracellular] | several | - | - | -
HMR_9302 | dehydroepiandrosterone sulfate [extracellular] → dehydroepiandrosterone sulfate [boundary] | several | - | - | -
(reversible) | dehydroepiandrosterone sulfate [boundary] → dehydroepiandrosterone sulfate [extracellular] | several | - | - | -
HMR_9303 | dihydrofolate [extracellular] → dihydrofolate [boundary] | several | - | - | -
(reversible) | dihydrofolate [boundary] → dihydrofolate [extracellular] | several | - | - | -
HMR_9304 | digalactosylceramidesulfate [extracellular] → digalactosylceramidesulfate [boundary] | several | - | - | -
(reversible) | digalactosylceramidesulfate [boundary] → digalactosylceramidesulfate [extracellular] | several | - | - | -
HMR_9305 | deoxyinosine [extracellular] → deoxyinosine [boundary] | several | - | - | -
(reversible) | deoxyinosine [boundary] → deoxyinosine [extracellular] | several | - | - | -
HMR_9310 | deoxyuridine [extracellular] → deoxyuridine [boundary] | several | - | - | -
(reversible) | deoxyuridine [boundary] → deoxyuridine [extracellular] | several | - | - | -
HMR_9312 | ebastine [extracellular] → ebastine [boundary] | several | - | - | -
(reversible) | ebastine [boundary] → ebastine [extracellular] | several | - | - | -
HMR_9315 | 16-glucuronide-estriol [extracellular] → 16-glucuronide-estriol [boundary] | several | - | - | -
(reversible) | 16-glucuronide-estriol [boundary] → 16-glucuronide-estriol [extracellular] | several | - | - | -
HMR_9316 | estrone-glucuronide [extracellular] → estrone-glucuronide [boundary] | several | - | - | -
(reversible) | estrone-glucuronide [boundary] → estrone-glucuronide [extracellular] | several | - | - | -
HMR_9317 | estrone 3-sulfate [extracellular] → estrone 3-sulfate [boundary] | several | - | - | -
(reversible) | estrone 3-sulfate [boundary] → estrone 3-sulfate [extracellular] | several | - | - | -
HMR_9330 | 6-deoxy-L-galactose [extracellular] → 6-deoxy-L-galactose [boundary] | several | - | - | -
(reversible) | 6-deoxy-L-galactose [boundary] → 6-deoxy-L-galactose [extracellular] | several | - | - | -
HMR_9338 | (5-L-glutamyl)-L-amino acid [extracellular] → (5-L-glutamyl)-L-amino acid [boundary] | several | - | - | -
(reversible) | (5-L-glutamyl)-L-amino acid [boundary] → (5-L-glutamyl)-L-amino acid [extracellular] | several | - | - | -
HMR_9341 | betaine [extracellular] → betaine [boundary] | several | - | - | -
(reversible) | betaine [boundary] → betaine [extracellular] | several | - | - | -
HMR_9343 | GMP [extracellular] → GMP [boundary] | several | - | - | -
(reversible) | GMP [boundary] → GMP [extracellular] | several | - | - | -
HMR_9346 | GQ1b [extracellular] → GQ1b [boundary] | several | - | - | -
(reversible) | GQ1b [boundary] → GQ1b [extracellular] | several | - | - | -
HMR_9348 | guanosine [extracellular] → guanosine [boundary] | several | - | - | -
(reversible) | guanosine [boundary] → guanosine [extracellular] | several | - | - | -
HMR_9350 | GSSG [extracellular] → GSSG [boundary] | several | - | - | -
(reversible) | GSSG [boundary] → GSSG [extracellular] | several | - | - | -
HMR_9351 | GSH [extracellular] → GSH [boundary] | several | - | - | -
(reversible) | GSH [boundary] → GSH [extracellular] | several | - | - | -
HMR_9353 | guanine [extracellular] → guanine [boundary] | several | - | - | -
(reversible) | guanine [boundary] → guanine [extracellular] | several | - | - | -
HMR_9358 | hypoxanthine [extracellular] → hypoxanthine [boundary] | several | - | - | -
(reversible) | hypoxanthine [boundary] → hypoxanthine [extracellular] | several | - | - | -
HMR_9359 | IDP [extracellular] → IDP [boundary] | several | - | - | -
(reversible) | IDP [boundary] → IDP [extracellular] | several | - | - | -
HMR_9360 | IMP [extracellular] → IMP [boundary] | several | - | - | -
(reversible) | IMP [boundary] → IMP [extracellular] | several | - | - | -
HMR_9361 | inositol [extracellular] → inositol [boundary] | several | - | - | -
(reversible) | inositol [boundary] → inositol [extracellular] | several | - | - | -
HMR_9362 | inosine [extracellular] → inosine [boundary] | several | - | - | -
(reversible) | inosine [boundary] → inosine [extracellular] | several | - | - | -
HMR_9364 | leukotriene A4 [extracellular] → leukotriene A4 [boundary] | several | - | - | -
(reversible) | leukotriene A4 [boundary] → leukotriene A4 [extracellular] | several | - | - | -
HMR_9365 | leukotriene B4 [extracellular] → leukotriene B4 [boundary] | several | - | - | -
(reversible) | leukotriene B4 [boundary] → leukotriene B4 [extracellular] | several | - | - | -
HMR_9366 | leukotriene C4 [extracellular] → leukotriene C4 [boundary] | several | - | - | -
(reversible) | leukotriene C4 [boundary] → leukotriene C4 [extracellular] | several | - | - | -
HMR_9367 | LTD4 [extracellular] → LTD4 [boundary] | several | - | - | -
(reversible) | LTD4 [boundary] → LTD4 [extracellular] | several | - | - | -
HMR_9368 | leukotriene E4 [extracellular] → leukotriene E4 [boundary] | several | - | - | -
(reversible) | leukotriene E4 [boundary] → leukotriene E4 [extracellular] | several | - | - | -
HMR_9369 | limonene [extracellular] → limonene [boundary] | several | - | - | -
(reversible) | limonene [boundary] → limonene [extracellular] | several | - | - | -
HMR_9370 | maltose [extracellular] → maltose [boundary] | several | - | - | -
(reversible) | maltose [boundary] → maltose [extracellular] | several | - | - | -
HMR_9371 | maltotriose [extracellular] → maltotriose [boundary] | several | - | - | -
(reversible) | maltotriose [boundary] → maltotriose [extracellular] | several | - | - | -
HMR_9379 | nifedipine [extracellular] → nifedipine [boundary] | several | - | - | -
(reversible) | nifedipine [boundary] → nifedipine [extracellular] | several | - | - | -
HMR_9383 | O2- [extracellular] → O2- [boundary] | several | - | - | -
(reversible) | O2- [boundary] → O2- [extracellular] | several | - | - | -
HMR_9386 | hydroxide [extracellular] → hydroxide [boundary] | several | - | - | -
(reversible) | hydroxide [boundary] → hydroxide [extracellular] | several | - | - | -
HMR_9393 | progesterone [extracellular] → progesterone [boundary] | several | - | - | -
(reversible) | progesterone [boundary] → progesterone [extracellular] | several | - | - | -
HMR_9394 | D-proline [extracellular] → D-proline [boundary] | several | - | - | -
(reversible) | D-proline [boundary] → D-proline [extracellular] | several | - | - | -
HMR_9395 | prostaglandin D2 [extracellular] → prostaglandin D2 [boundary] | several | - | - | -
(reversible) | prostaglandin D2 [boundary] → prostaglandin D2 [extracellular] | several | - | - | -
HMR_9396 | prostaglandin E1 [extracellular] → prostaglandin E1 [boundary] | several | - | - | -
(reversible) | prostaglandin E1 [boundary] → prostaglandin E1 [extracellular] | several | - | - | -
HMR_9397 | prostaglandin E2 [extracellular] → prostaglandin E2 [boundary] | several | - | - | -
(reversible) | prostaglandin E2 [boundary] → prostaglandin E2 [extracellular] | several | - | - | -
HMR_9398 | prostaglandin F2alpha [extracellular] → prostaglandin F2alpha [boundary] | several | - | - | -
(reversible) | prostaglandin F2alpha [boundary] → prostaglandin F2alpha [extracellular] | several | - | - | -
HMR_9404 | retinoate [extracellular] → retinoate [boundary] | several | - | - | -
(reversible) | retinoate [boundary] → retinoate [extracellular] | several | - | - | -
HMR_9407 | D-serine [extracellular] → D-serine [boundary] | several | - | - | -
(reversible) | D-serine [boundary] → D-serine [extracellular] | several | - | - | -
HMR_9411 | sphingosine-1-phosphate [extracellular] → sphingosine-1-phosphate [boundary] | several | - | - | -
(reversible) | sphingosine-1-phosphate [boundary] → sphingosine-1-phosphate [extracellular] | several | - | - | -
HMR_9415 | succinate [extracellular] → succinate [boundary] | several | - | - | -
(reversible) | succinate [boundary] → succinate [extracellular] | several | - | - | -
HMR_9416 | sucrose [extracellular] → sucrose [boundary] | several | - | - | -
(reversible) | sucrose [boundary] → sucrose [extracellular] | several | - | - | -
HMR_9417 | D-tagatose [extracellular] → D-tagatose [boundary] | several | - | - | -
(reversible) | D-tagatose [boundary] → D-tagatose [extracellular] | several | - | - | -
HMR_9419 | paclitaxel [extracellular] → paclitaxel [boundary] | several | - | - | -
(reversible) | paclitaxel [boundary] → paclitaxel [extracellular] | several | - | - | -
HMR_9422 | thymine [extracellular] → thymine [boundary] | several | - | - | -
(reversible) | thymine [boundary] → thymine [extracellular] | several | - | - | -
HMR_9423 | thymidine [extracellular] → thymidine [boundary] | several | - | - | -
(reversible) | thymidine [boundary] → thymidine [extracellular] | several | - | - | -
HMR_9424 | thyroxine [extracellular] → thyroxine [boundary] | several | - | - | -
(reversible) | thyroxine [boundary] → thyroxine [extracellular] | several | - | - | -
HMR_9425 | tolbutamide [extracellular] → tolbutamide [boundary] | several | - | - | -
(reversible) | tolbutamide [boundary] → tolbutamide [extracellular] | several | - | - | -
HMR_9426 | trehalose [extracellular] → trehalose [boundary] | several | - | - | -
(reversible) | trehalose [boundary] → trehalose [extracellular] | several | - | - | -
HMR_9427 | triiodothyronine [extracellular] → triiodothyronine [boundary] | several | - | - | -
(reversible) | triiodothyronine [boundary] → triiodothyronine [extracellular] | several | - | - | -
HMR_9430 | testosterone glucuronide [extracellular] → testosterone glucuronide [boundary] | several | - | - | -
(reversible) | testosterone glucuronide [boundary] → testosterone glucuronide [extracellular] | several | - | - | -
HMR_9436 | UMP [extracellular] → UMP [boundary] | several | - | - | -
(reversible) | UMP [boundary] → UMP [extracellular] | several | - | - | -
HMR_9437 | uracil [extracellular] → uracil [boundary] | several | - | - | -
(reversible) | uracil [boundary] → uracil [extracellular] | several | - | - | -
HMR_9438 | urea [extracellular] → urea [boundary] | several | - | - | -
(reversible) | urea [boundary] → urea [extracellular] | several | - | - | -
HMR_9439 | uridine [extracellular] → uridine [boundary] | several | - | - | -
(reversible) | uridine [boundary] → uridine [extracellular] | several | - | - | -
HMR_9440 | UTP [extracellular] → UTP [boundary] | several | - | - | -
(reversible) | UTP [boundary] → UTP [extracellular] | several | - | - | -
HMR_9441 | vitamin D2 [extracellular] → vitamin D2 [boundary] | several | - | - | -
(reversible) | vitamin D2 [boundary] → vitamin D2 [extracellular] | several | - | - | -
HMR_9447 | galactosylglycerol [extracellular] → galactosylglycerol [boundary] | several | - | - | -
(reversible) | galactosylglycerol [boundary] → galactosylglycerol [extracellular] | several | - | - | -
HMR_9448 | maltodecaose [extracellular] → maltodecaose [boundary] | several | - | - | -

Subsystem: Exchange/demand reactions